Cardiolipin Biosynthesis CL(14:0/20:0/20:3(5Z,8Z,11Z)/20:3(8Z,11Z,14Z)) (SMP0083308, PW084326)

Organism: Caenorhabditis elegans
Category: Metabolic

Summary:
Cardiolipin (CL) is an important component of the inner mitochondrial membrane where it constitutes about 20% of the total lipid composition. It is essential for the optimal function of numerous enzymes that are involved in mitochondrial energy metabolism (Wikipedia). Cardiolipin biosynthesis occurs mainly in the mitochondria, but there also exists an alternative synthesis route for CDP-diacylglycerol that takes place in the endoplasmic reticulum. This second route may supplement this pathway. All membrane-localized enzymes are coloured dark green in the image. First, dihydroxyacetone phosphate (or glycerone phosphate) from glycolysis is used by the cytosolic enzyme glycerol-3-phosphate dehydrogenase [NAD(+)] to synthesize sn-glycerol 3-phosphate. Second, the mitochondrial outer membrane enzyme glycerol-3-phosphate acyltransferase esterifies an acyl-group to the sn-1 position of sn-glycerol 3-phosphate to form 1-acyl-sn-glycerol 3-phosphate (lysophosphatidic acid or LPA). Third, the enzyme 1-acyl-sn-glycerol-3-phosphate acyltransferase converts LPA into phosphatidic acid (PA or 1,2-diacyl-sn-glycerol 3-phosphate) by esterifying an acyl-group to the sn-2 position of the glycerol backbone. PA is then transferred to the inner mitochondrial membrane to continue cardiolipin synthesis. Fourth, magnesium-dependent phosphatidate cytidylyltransferase catalyzes the conversion of PA into CDP-diacylglycerol. Fifth, CDP-diacylglycerol--glycerol-3-phosphate 3-phosphatidyltransferase synthesizes phosphatidylglycerophosphate (PGP). Sixth, phosphatidylglycerophosphatase and protein-tyrosine phosphatase dephosphorylates PGP to form phosphatidylglycerol (PG). Last, cardiolipin synthase catalyzes the synthesis of cardiolipin by transferring a phosphatidyl group from a second CDP-diacylglycerol to PG.

Proteins:
Probable glycerol-3-phosphate dehydrogenase 2 (gpdh-2, P34517); Probable cardiolipin synthase (CMP-forming) (crls-1, O01916); Uncharacterized protein (F13D11.3, Q19388); CDP-diacylglycerol--glycerol-3-phosphate 3-phosphatidyltransferase (pgs-1, Q9BL79); Phosphatidate cytidylyltransferase (cdgs-1, P53439); Putative 1-acyl-sn-glycerol-3-phosphate acyltransferase acl-1 (acl-1, Q93841); Probable glycerol-3-phosphate acyltransferase, mitochondrial (acl-6, Q22949)

Metabolites:
CDP-DG(14:0/20:0); CDP-DG(20:3(5Z,8Z,11Z)/20:3(8Z,11Z,14Z)); CL(14:0/20:0/20:3(5Z,8Z,11Z)/20:3(8Z,11Z,14Z)); Coenzyme A; Cytidine monophosphate; Cytidine triphosphate; Dihydroxyacetone phosphate; Eicosanoyl-CoA; Glycerol 3-phosphate; Hydrogen Ion; LPA(14:0/0:0); NAD; NADH; PA(14:0/20:0); PG(14:0/20:0); PGP(14:0/20:0); Phosphate; Pyrophosphate; Tetradecanoyl-CoA; Water

Reactions:
1. NADH + Dihydroxyacetone phosphate + Hydrogen Ion => NAD + Glycerol 3-phosphate; catalysed by Glycerol-3-phosphate dehydrogenase [NAD(+)], cytoplasmic (gpdh-2)
2. Tetradecanoyl-CoA + Glycerol 3-phosphate => Coenzyme A + LPA(14:0/0:0); catalysed by Probable glycerol-3-phosphate acyltransferase, mitochondrial (acl-6)
3. Eicosanoyl-CoA + LPA(14:0/0:0) => Coenzyme A + PA(14:0/20:0); catalysed by Putative 1-acyl-sn-glycerol-3-phosphate acyltransferase acl-1 (acl-1)
4. Transport: PA(14:0/20:0) [Mitochondrial Outer Membrane] => PA(14:0/20:0) [Mitochondrial Inner Membrane]
5. PA(14:0/20:0) + Cytidine triphosphate => CDP-DG(14:0/20:0) + Pyrophosphate; catalysed by Phosphatidate cytidylyltransferase (cdgs-1); EC 2.7.7.41
6. CDP-DG(14:0/20:0) + Glycerol 3-phosphate => Cytidine monophosphate + PGP(14:0/20:0); catalysed by CDP-diacylglycerol--glycerol-3-phosphate 3-phosphatidyltransferase (pgs-1); EC 2.7.8.5
7. Water + PGP(14:0/20:0) => PG(14:0/20:0) + Phosphate; catalysed by Uncharacterized protein (F13D11.3)
8. CDP-DG(20:3(5Z,8Z,11Z)/20:3(8Z,11Z,14Z)) + PG(14:0/20:0) => Cytidine monophosphate + CL(14:0/20:0/20:3(5Z,8Z,11Z)/20:3(8Z,11Z,14Z)); catalysed by Probable cardiolipin synthase (CMP-forming) (crls-1)

Linked pathways:
Glycolysis via Dihydroxyacetone phosphate

References:
PMID 22409430, PMID 28978773, PMID 26121959